4-amino-2-methyl-5-diphosphomethylpyrimidine biosynthesis in an organism or community that the file does not name
Subsystem of PC (cumbof/muODE), a genome-scale metabolic model of an organism or community that the file does not name. It holds 3 reactions and 2 genes.

reaction | equation | compartment | EC | gene rule | PMID
rxn08131_c0: 4-amino-2-methyl-5-phosphomethylpyrimidine synthetase | H2O + NAD + AIR -> 4 H+ + NADH + 2 Formate + 4-Amino-5-phosphomethyl-2-methylpyrimidine | cytosol | 4.1.99.17 | CP102288_1_1120 | -
rxn03108_c0: ATP:4-amino-2-methyl-5-phosphomethylpyrimidine phosphotransferase | H+ + ATP + 4-Amino-5-phosphomethyl-2-methylpyrimidine <-> ADP + 4-Amino-2-methyl-5-diphosphomethylpyrimidine | cytosol | 2.7.4.7 | CP102288_1_321 | -
rxn20643_c0: thiC (gene name) | S-Adenosyl-L-methionine + AIR -> 2 H+ + L-Methionine + Formate + 4-Amino-5-phosphomethyl-2-methylpyrimidine + CO + 5'-Deoxyadenosine | cytosol | 4.1.99.17 | CP102288_1_1120 | -

Genes: CP102288_1_321, CP102288_1_1120